29348.0 (lanl/friendlyNets): glycine biosynthesis II
Organism: Thomasclavelia spiroformis
3 reactions.
The model file names no subsystems; reactions are grouped by the subsystem or pathway that their identifiers have in BiGG, VMH, KEGG or MetaCyc, so a group may be only a fragment of its pathway.

1. RXN-8629 (rxn25042_c0), EC 1.8.1.4
   DIHYDROLIPOYL-GCVH + NAD -> PROTEIN-LIPOYLLYSINE + NADH + H+  (cytosol)

2. glycine:H-protein-lipoyllysine oxidoreductase (decarboxylating, acceptor-amino-methylating) (rxn19764_c0), EC 1.4.4.2
   Glycine + H+ + PROTEIN-LIPOYLLYSINE -> CO2 + AMINOMETHYLDIHYDROLIPOYL-GCVH  (cytosol)

3. [protein]-8-S-aminomethyldihydrolipoyllysine:tetrahydrofolate aminomethyltransferase (ammonia-forming) (rxn19766_c0), EC 2.1.2.10
   AMINOMETHYLDIHYDROLIPOYL-GCVH + Tetrahydrofolate -> NH3 + 5-10-Methylenetetrahydrofolate + DIHYDROLIPOYL-GCVH  (cytosol)